Transport reactions in Homo sapiens (part 13 of 15)
Subsystem of ecModel_batch (SysBioChalmers/EnzymeConstrained_humanModels), a genome-scale metabolic model of Homo sapiens. It holds 3362 reactions and 349 genes.

- H+ [extracellular] + phenylpyruvate [extracellular] => H+ [cytosol] + phenylpyruvate [cytosol]. Transport of Phenylpyruvate via Proton Symport, encoded by SLC16A7 or SLC16A3 or SLC16A1.
- H+ [cytosol] + phenylpyruvate [cytosol] => H+ [extracellular] + phenylpyruvate [extracellular]. Transport of Phenylpyruvate via Proton Symport (reversible), encoded by SLC16A7 or SLC16A3 or SLC16A1.
- H+ [cytosol] + phenylpyruvate [cytosol] => H+ [mitochondria] + phenylpyruvate [mitochondria]. Transport of Phenylpyruvate via Proton Symport, Mitochondrial (reversible), encoded by MPC1 and MPC2.
- H+ [mitochondria] + phenylpyruvate [mitochondria] => H+ [cytosol] + phenylpyruvate [cytosol]. Transport of Phenylpyruvate via Proton Symport, Mitochondrial, encoded by MPC1 and MPC2.
- 2-Linoleoylglycerophosphocholine [extracellular] => 2-Linoleoylglycerophosphocholine [cytosol]. Transport of 2-Linoleoylglycerophosphocholine, Vescicular, no gene assigned.
- ATP + H2O + 2-Linoleoylglycerophosphocholine => pmet_PCHOL2LINL_HSABCt in the cytosol. Transport of 2-Linoleoylglycerophosphocholine (arm), encoded by ABCB4 or ATP8B1 or ATP8B2 or ABCA1 or ATP10A.
- 9.4162e-05 prot_P21439 [extracellular] + pmet_PCHOL2LINL_HSABCt [cytosol] => ADP [cytosol] + H+ [cytosol] + Pi [cytosol] + 2-Linoleoylglycerophosphocholine [extracellular]. Transport of 2-Linoleoylglycerophosphocholine (No1), encoded by ABCB4.
- 2.1786e-06 prot_O43520 [extracellular] + pmet_PCHOL2LINL_HSABCt [cytosol] => ADP [cytosol] + H+ [cytosol] + Pi [cytosol] + 2-Linoleoylglycerophosphocholine [extracellular]. Transport of 2-Linoleoylglycerophosphocholine (No2), encoded by ATP8B1.
- 2.1786e-06 prot_P98198 [extracellular] + pmet_PCHOL2LINL_HSABCt [cytosol] => ADP [cytosol] + H+ [cytosol] + Pi [cytosol] + 2-Linoleoylglycerophosphocholine [extracellular]. Transport of 2-Linoleoylglycerophosphocholine (No3), encoded by ATP8B2.
- 9.4162e-05 prot_O95477 [extracellular] + pmet_PCHOL2LINL_HSABCt [cytosol] => ADP [cytosol] + H+ [cytosol] + Pi [cytosol] + 2-Linoleoylglycerophosphocholine [extracellular]. Transport of 2-Linoleoylglycerophosphocholine (No4), encoded by ABCA1.
- 2.1786e-06 prot_O60312 [extracellular] + pmet_PCHOL2LINL_HSABCt [cytosol] => ADP [cytosol] + H+ [cytosol] + Pi [cytosol] + 2-Linoleoylglycerophosphocholine [extracellular]. Transport of 2-Linoleoylglycerophosphocholine (No5), encoded by ATP10A.
- 2-Oleoylglycerophosphocholine [extracellular] => 2-Oleoylglycerophosphocholine [cytosol]. Transport of 2-Oleoylglycerophosphocholine, Vescicular, no gene assigned.
- ATP + H2O + 2-Oleoylglycerophosphocholine => pmet_PCHOL2OLE_HSABCt in the cytosol. Transport of 2-Oleoylglycerophosphocholine (arm), encoded by ABCB4 or ATP8B1 or ATP8B2 or ABCA1 or ATP10A.
- 9.4162e-05 prot_P21439 [extracellular] + pmet_PCHOL2OLE_HSABCt [cytosol] => ADP [cytosol] + H+ [cytosol] + Pi [cytosol] + 2-Oleoylglycerophosphocholine [extracellular]. Transport of 2-Oleoylglycerophosphocholine (No1), encoded by ABCB4.
- 2.1786e-06 prot_O43520 [extracellular] + pmet_PCHOL2OLE_HSABCt [cytosol] => ADP [cytosol] + H+ [cytosol] + Pi [cytosol] + 2-Oleoylglycerophosphocholine [extracellular]. Transport of 2-Oleoylglycerophosphocholine (No2), encoded by ATP8B1.
- 2.1786e-06 prot_P98198 [extracellular] + pmet_PCHOL2OLE_HSABCt [cytosol] => ADP [cytosol] + H+ [cytosol] + Pi [cytosol] + 2-Oleoylglycerophosphocholine [extracellular]. Transport of 2-Oleoylglycerophosphocholine (No3), encoded by ATP8B2.
- 9.4162e-05 prot_O95477 [extracellular] + pmet_PCHOL2OLE_HSABCt [cytosol] => ADP [cytosol] + H+ [cytosol] + Pi [cytosol] + 2-Oleoylglycerophosphocholine [extracellular]. Transport of 2-Oleoylglycerophosphocholine (No4), encoded by ABCA1.
- 2.1786e-06 prot_O60312 [extracellular] + pmet_PCHOL2OLE_HSABCt [cytosol] => ADP [cytosol] + H+ [cytosol] + Pi [cytosol] + 2-Oleoylglycerophosphocholine [extracellular]. Transport of 2-Oleoylglycerophosphocholine (No5), encoded by ATP10A.
- 2-Stearoylglycerophosphocholine [extracellular] => 2-Stearoylglycerophosphocholine [cytosol]. Transport of 2-Stearoylglycerophosphocholine, Vescicular, no gene assigned.
- ATP + H2O + 2-Stearoylglycerophosphocholine => pmet_PCHOL2STE_HSABCt in the cytosol. Transport of 2-Stearoylglycerophosphocholine (arm), encoded by ABCB4 or ATP8B1 or ATP8B2 or ABCA1 or ATP10A.
- 9.4162e-05 prot_P21439 [extracellular] + pmet_PCHOL2STE_HSABCt [cytosol] => ADP [cytosol] + H+ [cytosol] + Pi [cytosol] + 2-Stearoylglycerophosphocholine [extracellular]. Transport of 2-Stearoylglycerophosphocholine (No1), encoded by ABCB4.
- 2.1786e-06 prot_O43520 [extracellular] + pmet_PCHOL2STE_HSABCt [cytosol] => ADP [cytosol] + H+ [cytosol] + Pi [cytosol] + 2-Stearoylglycerophosphocholine [extracellular]. Transport of 2-Stearoylglycerophosphocholine (No2), encoded by ATP8B1.
- 2.1786e-06 prot_P98198 [extracellular] + pmet_PCHOL2STE_HSABCt [cytosol] => ADP [cytosol] + H+ [cytosol] + Pi [cytosol] + 2-Stearoylglycerophosphocholine [extracellular]. Transport of 2-Stearoylglycerophosphocholine (No3), encoded by ATP8B2.
- 9.4162e-05 prot_O95477 [extracellular] + pmet_PCHOL2STE_HSABCt [cytosol] => ADP [cytosol] + H+ [cytosol] + Pi [cytosol] + 2-Stearoylglycerophosphocholine [extracellular]. Transport of 2-Stearoylglycerophosphocholine (No4), encoded by ABCA1.
- 2.1786e-06 prot_O60312 [extracellular] + pmet_PCHOL2STE_HSABCt [cytosol] => ADP [cytosol] + H+ [cytosol] + Pi [cytosol] + 2-Stearoylglycerophosphocholine [extracellular]. Transport of 2-Stearoylglycerophosphocholine (No5), encoded by ATP10A.
- 1-Arachidonoyl-Glycero-3-Phosphocholine [extracellular] => 1-Arachidonoyl-Glycero-3-Phosphocholine [cytosol]. Transport of 1-Arachidonoyl-Glycero-3-Phosphocholine, Vescicular, no gene assigned.
- ATP + H2O + 1-Arachidonoyl-Glycero-3-Phosphocholine => pmet_PCHOLAR_HSABCt in the cytosol. Transport of 1-Arachidonoyl-Glycero-3-Phosphocholine (arm), encoded by ABCB4 or ATP8B1 or ATP8B2 or ABCA1 or ATP10A.
- 9.4162e-05 prot_P21439 [extracellular] + pmet_PCHOLAR_HSABCt [cytosol] => ADP [cytosol] + H+ [cytosol] + Pi [cytosol] + 1-Arachidonoyl-Glycero-3-Phosphocholine [extracellular]. Transport of 1-Arachidonoyl-Glycero-3-Phosphocholine (No1), encoded by ABCB4.
- 2.1786e-06 prot_O43520 [extracellular] + pmet_PCHOLAR_HSABCt [cytosol] => ADP [cytosol] + H+ [cytosol] + Pi [cytosol] + 1-Arachidonoyl-Glycero-3-Phosphocholine [extracellular]. Transport of 1-Arachidonoyl-Glycero-3-Phosphocholine (No2), encoded by ATP8B1.
- 2.1786e-06 prot_P98198 [extracellular] + pmet_PCHOLAR_HSABCt [cytosol] => ADP [cytosol] + H+ [cytosol] + Pi [cytosol] + 1-Arachidonoyl-Glycero-3-Phosphocholine [extracellular]. Transport of 1-Arachidonoyl-Glycero-3-Phosphocholine (No3), encoded by ATP8B2.
- 9.4162e-05 prot_O95477 [extracellular] + pmet_PCHOLAR_HSABCt [cytosol] => ADP [cytosol] + H+ [cytosol] + Pi [cytosol] + 1-Arachidonoyl-Glycero-3-Phosphocholine [extracellular]. Transport of 1-Arachidonoyl-Glycero-3-Phosphocholine (No4), encoded by ABCA1.
- 2.1786e-06 prot_O60312 [extracellular] + pmet_PCHOLAR_HSABCt [cytosol] => ADP [cytosol] + H+ [cytosol] + Pi [cytosol] + 1-Arachidonoyl-Glycero-3-Phosphocholine [extracellular]. Transport of 1-Arachidonoyl-Glycero-3-Phosphocholine (No5), encoded by ATP10A.
- 1-Docosahexaenoylglycerophosphocholine [extracellular] => 1-Docosahexaenoylglycerophosphocholine [cytosol]. Transport of 1-Docosahexaenoylglycerophosphocholine, Vescicular, no gene assigned.
- ATP + H2O + 1-Docosahexaenoylglycerophosphocholine => pmet_PCHOLDOC_HSABCt in the cytosol. Transport of 1-Docosahexaenoylglycerophosphocholine (arm), encoded by ABCB4 or ATP8B1 or ATP8B2 or ABCA1 or ATP10A.
- 9.4162e-05 prot_P21439 [extracellular] + pmet_PCHOLDOC_HSABCt [cytosol] => ADP [cytosol] + H+ [cytosol] + Pi [cytosol] + 1-Docosahexaenoylglycerophosphocholine [extracellular]. Transport of 1-Docosahexaenoylglycerophosphocholine (No1), encoded by ABCB4.
- 2.1786e-06 prot_O43520 [extracellular] + pmet_PCHOLDOC_HSABCt [cytosol] => ADP [cytosol] + H+ [cytosol] + Pi [cytosol] + 1-Docosahexaenoylglycerophosphocholine [extracellular]. Transport of 1-Docosahexaenoylglycerophosphocholine (No2), encoded by ATP8B1.
- 2.1786e-06 prot_P98198 [extracellular] + pmet_PCHOLDOC_HSABCt [cytosol] => ADP [cytosol] + H+ [cytosol] + Pi [cytosol] + 1-Docosahexaenoylglycerophosphocholine [extracellular]. Transport of 1-Docosahexaenoylglycerophosphocholine (No3), encoded by ATP8B2.
- 9.4162e-05 prot_O95477 [extracellular] + pmet_PCHOLDOC_HSABCt [cytosol] => ADP [cytosol] + H+ [cytosol] + Pi [cytosol] + 1-Docosahexaenoylglycerophosphocholine [extracellular]. Transport of 1-Docosahexaenoylglycerophosphocholine (No4), encoded by ABCA1.
- 2.1786e-06 prot_O60312 [extracellular] + pmet_PCHOLDOC_HSABCt [cytosol] => ADP [cytosol] + H+ [cytosol] + Pi [cytosol] + 1-Docosahexaenoylglycerophosphocholine [extracellular]. Transport of 1-Docosahexaenoylglycerophosphocholine (No5), encoded by ATP10A.
- 1-Eicosadienoylglycerophosphocholine (Delta 11,14) [extracellular] => 1-Eicosadienoylglycerophosphocholine (Delta 11,14) [cytosol]. Transport of 1-Eicosadienoylglycerophosphocholine (Delta 11, 14), Vescicular, no gene assigned.
- ATP + H2O + 1-Eicosadienoylglycerophosphocholine (Delta 11,14) => pmet_PCHOLEIC_HSABCt in the cytosol. Transport of 1-Eicosadienoylglycerophosphocholine (Delta 11, 14) (arm), encoded by ABCB4 or ATP8B1 or ATP8B2 or ABCA1 or ATP10A.
- 9.4162e-05 prot_P21439 [extracellular] + pmet_PCHOLEIC_HSABCt [cytosol] => ADP [cytosol] + H+ [cytosol] + Pi [cytosol] + 1-Eicosadienoylglycerophosphocholine (Delta 11,14) [extracellular]. Transport of 1-Eicosadienoylglycerophosphocholine (Delta 11, 14) (No1), encoded by ABCB4.
- 2.1786e-06 prot_O43520 [extracellular] + pmet_PCHOLEIC_HSABCt [cytosol] => ADP [cytosol] + H+ [cytosol] + Pi [cytosol] + 1-Eicosadienoylglycerophosphocholine (Delta 11,14) [extracellular]. Transport of 1-Eicosadienoylglycerophosphocholine (Delta 11, 14) (No2), encoded by ATP8B1.
- 2.1786e-06 prot_P98198 [extracellular] + pmet_PCHOLEIC_HSABCt [cytosol] => ADP [cytosol] + H+ [cytosol] + Pi [cytosol] + 1-Eicosadienoylglycerophosphocholine (Delta 11,14) [extracellular]. Transport of 1-Eicosadienoylglycerophosphocholine (Delta 11, 14) (No3), encoded by ATP8B2.
- 9.4162e-05 prot_O95477 [extracellular] + pmet_PCHOLEIC_HSABCt [cytosol] => ADP [cytosol] + H+ [cytosol] + Pi [cytosol] + 1-Eicosadienoylglycerophosphocholine (Delta 11,14) [extracellular]. Transport of 1-Eicosadienoylglycerophosphocholine (Delta 11, 14) (No4), encoded by ABCA1.
- 2.1786e-06 prot_O60312 [extracellular] + pmet_PCHOLEIC_HSABCt [cytosol] => ADP [cytosol] + H+ [cytosol] + Pi [cytosol] + 1-Eicosadienoylglycerophosphocholine (Delta 11,14) [extracellular]. Transport of 1-Eicosadienoylglycerophosphocholine (Delta 11, 14) (No5), encoded by ATP10A.
- 1-Eicosatrienoylglycerophosphocholine (Delta 11, 14, 17) [extracellular] => 1-Eicosatrienoylglycerophosphocholine (Delta 11, 14, 17) [cytosol]. Transport of 1-Eicosatrienoylglycerophosphocholine (Delta 11, 14, 17), Vescicular, no gene assigned.
- ATP + H2O + 1-Eicosatrienoylglycerophosphocholine (Delta 11, 14, 17) => pmet_PCHOLET_HSABCt in the cytosol. Transport of 1-Eicosatrienoylglycerophosphocholine (Delta 11, 14, 17) (arm), encoded by ABCB4 or ATP8B1 or ATP8B2 or ABCA1 or ATP10A.
- 9.4162e-05 prot_P21439 [extracellular] + pmet_PCHOLET_HSABCt [cytosol] => ADP [cytosol] + H+ [cytosol] + Pi [cytosol] + 1-Eicosatrienoylglycerophosphocholine (Delta 11, 14, 17) [extracellular]. Transport of 1-Eicosatrienoylglycerophosphocholine (Delta 11, 14, 17) (No1), encoded by ABCB4.
- 2.1786e-06 prot_O43520 [extracellular] + pmet_PCHOLET_HSABCt [cytosol] => ADP [cytosol] + H+ [cytosol] + Pi [cytosol] + 1-Eicosatrienoylglycerophosphocholine (Delta 11, 14, 17) [extracellular]. Transport of 1-Eicosatrienoylglycerophosphocholine (Delta 11, 14, 17) (No2), encoded by ATP8B1.
- 2.1786e-06 prot_P98198 [extracellular] + pmet_PCHOLET_HSABCt [cytosol] => ADP [cytosol] + H+ [cytosol] + Pi [cytosol] + 1-Eicosatrienoylglycerophosphocholine (Delta 11, 14, 17) [extracellular]. Transport of 1-Eicosatrienoylglycerophosphocholine (Delta 11, 14, 17) (No3), encoded by ATP8B2.
- 9.4162e-05 prot_O95477 [extracellular] + pmet_PCHOLET_HSABCt [cytosol] => ADP [cytosol] + H+ [cytosol] + Pi [cytosol] + 1-Eicosatrienoylglycerophosphocholine (Delta 11, 14, 17) [extracellular]. Transport of 1-Eicosatrienoylglycerophosphocholine (Delta 11, 14, 17) (No4), encoded by ABCA1.
- 2.1786e-06 prot_O60312 [extracellular] + pmet_PCHOLET_HSABCt [cytosol] => ADP [cytosol] + H+ [cytosol] + Pi [cytosol] + 1-Eicosatrienoylglycerophosphocholine (Delta 11, 14, 17) [extracellular]. Transport of 1-Eicosatrienoylglycerophosphocholine (Delta 11, 14, 17) (No5), encoded by ATP10A.
- 1-Heptadecanoylglycerophosphocholine [extracellular] => 1-Heptadecanoylglycerophosphocholine [cytosol]. Transport of 1-Heptadecanoylglycerophosphocholine, Vescicular, no gene assigned.
- ATP + H2O + 1-Heptadecanoylglycerophosphocholine => pmet_PCHOLHEP_HSABCt in the cytosol. Transport of 1-Heptadecanoylglycerophosphocholine (arm), encoded by ABCB4 or ATP8B1 or ATP8B2 or ABCA1 or ATP10A.
- 9.4162e-05 prot_P21439 [extracellular] + pmet_PCHOLHEP_HSABCt [cytosol] => ADP [cytosol] + H+ [cytosol] + Pi [cytosol] + 1-Heptadecanoylglycerophosphocholine [extracellular]. Transport of 1-Heptadecanoylglycerophosphocholine (No1), encoded by ABCB4.
- 2.1786e-06 prot_O43520 [extracellular] + pmet_PCHOLHEP_HSABCt [cytosol] => ADP [cytosol] + H+ [cytosol] + Pi [cytosol] + 1-Heptadecanoylglycerophosphocholine [extracellular]. Transport of 1-Heptadecanoylglycerophosphocholine (No2), encoded by ATP8B1.
- 2.1786e-06 prot_P98198 [extracellular] + pmet_PCHOLHEP_HSABCt [cytosol] => ADP [cytosol] + H+ [cytosol] + Pi [cytosol] + 1-Heptadecanoylglycerophosphocholine [extracellular]. Transport of 1-Heptadecanoylglycerophosphocholine (No3), encoded by ATP8B2.
- 9.4162e-05 prot_O95477 [extracellular] + pmet_PCHOLHEP_HSABCt [cytosol] => ADP [cytosol] + H+ [cytosol] + Pi [cytosol] + 1-Heptadecanoylglycerophosphocholine [extracellular]. Transport of 1-Heptadecanoylglycerophosphocholine (No4), encoded by ABCA1.
- 2.1786e-06 prot_O60312 [extracellular] + pmet_PCHOLHEP_HSABCt [cytosol] => ADP [cytosol] + H+ [cytosol] + Pi [cytosol] + 1-Heptadecanoylglycerophosphocholine [extracellular]. Transport of 1-Heptadecanoylglycerophosphocholine (No5), encoded by ATP10A.
- 1-Linoleoylglycerophosphocholine (Delta 9,12) [extracellular] => 1-Linoleoylglycerophosphocholine (Delta 9,12) [cytosol]. Transport of 1-Linoleoylglycerophosphocholine (Delta 9, 12), Vescicular (EC 3.6.3.44, 3.6.3.1), no gene assigned.
- ATP + H2O + 1-Linoleoylglycerophosphocholine (Delta 9,12) => pmet_PCHOLLINL_HSABCt in the cytosol. Transport of 1-Linoleoylglycerophosphocholine (Delta 9, 12) (arm), encoded by ABCB4 or ATP8B1 or ATP8B2 or ABCA1 or ATP10A.
- 9.4162e-05 prot_P21439 [extracellular] + pmet_PCHOLLINL_HSABCt [cytosol] => ADP [cytosol] + H+ [cytosol] + Pi [cytosol] + 1-Linoleoylglycerophosphocholine (Delta 9,12) [extracellular]. Transport of 1-Linoleoylglycerophosphocholine (Delta 9, 12) (No1), encoded by ABCB4.
- 2.1786e-06 prot_O43520 [extracellular] + pmet_PCHOLLINL_HSABCt [cytosol] => ADP [cytosol] + H+ [cytosol] + Pi [cytosol] + 1-Linoleoylglycerophosphocholine (Delta 9,12) [extracellular]. Transport of 1-Linoleoylglycerophosphocholine (Delta 9, 12) (No2), encoded by ATP8B1.
- 2.1786e-06 prot_P98198 [extracellular] + pmet_PCHOLLINL_HSABCt [cytosol] => ADP [cytosol] + H+ [cytosol] + Pi [cytosol] + 1-Linoleoylglycerophosphocholine (Delta 9,12) [extracellular]. Transport of 1-Linoleoylglycerophosphocholine (Delta 9, 12) (No3), encoded by ATP8B2.
- 9.4162e-05 prot_O95477 [extracellular] + pmet_PCHOLLINL_HSABCt [cytosol] => ADP [cytosol] + H+ [cytosol] + Pi [cytosol] + 1-Linoleoylglycerophosphocholine (Delta 9,12) [extracellular]. Transport of 1-Linoleoylglycerophosphocholine (Delta 9, 12) (No4), encoded by ABCA1.
- 2.1786e-06 prot_O60312 [extracellular] + pmet_PCHOLLINL_HSABCt [cytosol] => ADP [cytosol] + H+ [cytosol] + Pi [cytosol] + 1-Linoleoylglycerophosphocholine (Delta 9,12) [extracellular]. Transport of 1-Linoleoylglycerophosphocholine (Delta 9, 12) (No5), encoded by ATP10A.
- 1-Myristoylglycerophosphocholine [extracellular] => 1-Myristoylglycerophosphocholine [cytosol]. Transport of 1-Myristoylglycerophosphocholine, Vescicular, no gene assigned.
- ATP + H2O + 1-Myristoylglycerophosphocholine => pmet_PCHOLMYR_HsABCt in the cytosol. Transport of 1-Myristoylglycerophosphocholine (arm), encoded by ABCB4 or ATP8B1 or ATP8B2 or ABCA1 or ATP10A.
- 9.4162e-05 prot_P21439 [extracellular] + pmet_PCHOLMYR_HsABCt [cytosol] => ADP [cytosol] + H+ [cytosol] + Pi [cytosol] + 1-Myristoylglycerophosphocholine [extracellular]. Transport of 1-Myristoylglycerophosphocholine (No1), encoded by ABCB4.
- 2.1786e-06 prot_O43520 [extracellular] + pmet_PCHOLMYR_HsABCt [cytosol] => ADP [cytosol] + H+ [cytosol] + Pi [cytosol] + 1-Myristoylglycerophosphocholine [extracellular]. Transport of 1-Myristoylglycerophosphocholine (No2), encoded by ATP8B1.
- 2.1786e-06 prot_P98198 [extracellular] + pmet_PCHOLMYR_HsABCt [cytosol] => ADP [cytosol] + H+ [cytosol] + Pi [cytosol] + 1-Myristoylglycerophosphocholine [extracellular]. Transport of 1-Myristoylglycerophosphocholine (No3), encoded by ATP8B2.
- 9.4162e-05 prot_O95477 [extracellular] + pmet_PCHOLMYR_HsABCt [cytosol] => ADP [cytosol] + H+ [cytosol] + Pi [cytosol] + 1-Myristoylglycerophosphocholine [extracellular]. Transport of 1-Myristoylglycerophosphocholine (No4), encoded by ABCA1.
- 2.1786e-06 prot_O60312 [extracellular] + pmet_PCHOLMYR_HsABCt [cytosol] => ADP [cytosol] + H+ [cytosol] + Pi [cytosol] + 1-Myristoylglycerophosphocholine [extracellular]. Transport of 1-Myristoylglycerophosphocholine (No5), encoded by ATP10A.
- 1-Pentadecanoylglycerophosphocholine, Sn1-Lpc (15:0) [extracellular] => 1-Pentadecanoylglycerophosphocholine, Sn1-Lpc (15:0) [cytosol]. Transport of 1-Pentadecanoylglycerophosphocholine, Sn1-Lpc (15:0), Vescicular, no gene assigned.
- ATP + H2O + 1-Pentadecanoylglycerophosphocholine, Sn1-Lpc (15:0) => pmet_PCHOLN15_HSABCt in the cytosol. Transport of 1-Pentadecanoylglycerophosphocholine, Sn1-Lpc (15:0) (arm), encoded by ABCB4 or ATP8B1 or ATP8B2 or ABCA1 or ATP10A.
- 9.4162e-05 prot_P21439 [extracellular] + pmet_PCHOLN15_HSABCt [cytosol] => ADP [cytosol] + H+ [cytosol] + Pi [cytosol] + 1-Pentadecanoylglycerophosphocholine, Sn1-Lpc (15:0) [extracellular]. Transport of 1-Pentadecanoylglycerophosphocholine, Sn1-Lpc (15:0) (No1), encoded by ABCB4.
- 2.1786e-06 prot_O43520 [extracellular] + pmet_PCHOLN15_HSABCt [cytosol] => ADP [cytosol] + H+ [cytosol] + Pi [cytosol] + 1-Pentadecanoylglycerophosphocholine, Sn1-Lpc (15:0) [extracellular]. Transport of 1-Pentadecanoylglycerophosphocholine, Sn1-Lpc (15:0) (No2), encoded by ATP8B1.
- 2.1786e-06 prot_P98198 [extracellular] + pmet_PCHOLN15_HSABCt [cytosol] => ADP [cytosol] + H+ [cytosol] + Pi [cytosol] + 1-Pentadecanoylglycerophosphocholine, Sn1-Lpc (15:0) [extracellular]. Transport of 1-Pentadecanoylglycerophosphocholine, Sn1-Lpc (15:0) (No3), encoded by ATP8B2.
- 9.4162e-05 prot_O95477 [extracellular] + pmet_PCHOLN15_HSABCt [cytosol] => ADP [cytosol] + H+ [cytosol] + Pi [cytosol] + 1-Pentadecanoylglycerophosphocholine, Sn1-Lpc (15:0) [extracellular]. Transport of 1-Pentadecanoylglycerophosphocholine, Sn1-Lpc (15:0) (No4), encoded by ABCA1.
- 2.1786e-06 prot_O60312 [extracellular] + pmet_PCHOLN15_HSABCt [cytosol] => ADP [cytosol] + H+ [cytosol] + Pi [cytosol] + 1-Pentadecanoylglycerophosphocholine, Sn1-Lpc (15:0) [extracellular]. Transport of 1-Pentadecanoylglycerophosphocholine, Sn1-Lpc (15:0) (No5), encoded by ATP10A.
- 1-Octadeca-Trienoylglycerophosphocholine, Sn1-Lpc (18:3, Delta 9, 12, 15) [extracellular] => 1-Octadeca-Trienoylglycerophosphocholine, Sn1-Lpc (18:3, Delta 9, 12, 15) [cytosol]. Transport of 1-Octadeca-Trienoylglycerophosphocholine, Sn1-Lpc (18:3, Delta 9, 12, 15), Vescicular, no gene assigned.
- ATP + H2O + 1-Octadeca-Trienoylglycerophosphocholine, Sn1-Lpc (18:3, Delta 9, 12, 15) => pmet_PCHOLN183_HSABCt in the cytosol. Transport of 1-Octadeca-Trienoylglycerophosphocholine, Sn1-Lpc (18:3, Delta 9, 12, 15) (arm), encoded by ABCB4 or ATP8B1 or ATP8B2 or ABCA1 or ATP10A.
- 9.4162e-05 prot_P21439 [extracellular] + pmet_PCHOLN183_HSABCt [cytosol] => ADP [cytosol] + H+ [cytosol] + Pi [cytosol] + 1-Octadeca-Trienoylglycerophosphocholine, Sn1-Lpc (18:3, Delta 9, 12, 15) [extracellular]. Transport of 1-Octadeca-Trienoylglycerophosphocholine, Sn1-Lpc (18:3, Delta 9, 12, 15) (No1), encoded by ABCB4.
- 2.1786e-06 prot_O43520 [extracellular] + pmet_PCHOLN183_HSABCt [cytosol] => ADP [cytosol] + H+ [cytosol] + Pi [cytosol] + 1-Octadeca-Trienoylglycerophosphocholine, Sn1-Lpc (18:3, Delta 9, 12, 15) [extracellular]. Transport of 1-Octadeca-Trienoylglycerophosphocholine, Sn1-Lpc (18:3, Delta 9, 12, 15) (No2), encoded by ATP8B1.
- 2.1786e-06 prot_P98198 [extracellular] + pmet_PCHOLN183_HSABCt [cytosol] => ADP [cytosol] + H+ [cytosol] + Pi [cytosol] + 1-Octadeca-Trienoylglycerophosphocholine, Sn1-Lpc (18:3, Delta 9, 12, 15) [extracellular]. Transport of 1-Octadeca-Trienoylglycerophosphocholine, Sn1-Lpc (18:3, Delta 9, 12, 15) (No3), encoded by ATP8B2.
- 9.4162e-05 prot_O95477 [extracellular] + pmet_PCHOLN183_HSABCt [cytosol] => ADP [cytosol] + H+ [cytosol] + Pi [cytosol] + 1-Octadeca-Trienoylglycerophosphocholine, Sn1-Lpc (18:3, Delta 9, 12, 15) [extracellular]. Transport of 1-Octadeca-Trienoylglycerophosphocholine, Sn1-Lpc (18:3, Delta 9, 12, 15) (No4), encoded by ABCA1.
- 2.1786e-06 prot_O60312 [extracellular] + pmet_PCHOLN183_HSABCt [cytosol] => ADP [cytosol] + H+ [cytosol] + Pi [cytosol] + 1-Octadeca-Trienoylglycerophosphocholine, Sn1-Lpc (18:3, Delta 9, 12, 15) [extracellular]. Transport of 1-Octadeca-Trienoylglycerophosphocholine, Sn1-Lpc (18:3, Delta 9, 12, 15) (No5), encoded by ATP10A.
- 1-Octadeca-Trienoylglycerophosphocholine, Sn1-Lpc (18:3, Delta 6, 9, 12) [extracellular] => 1-Octadeca-Trienoylglycerophosphocholine, Sn1-Lpc (18:3, Delta 6, 9, 12) [cytosol]. Transport of 1-Octadeca-Trienoylglycerophosphocholine, Sn1-Lpc (18:3, Delta 6, 9, 12), Vescicular, no gene assigned.
- ATP + H2O + 1-Octadeca-Trienoylglycerophosphocholine, Sn1-Lpc (18:3, Delta 6, 9, 12) => pmet_PCHOLN1836_HSABCt in the cytosol. Transport of 1-Octadeca-Trienoylglycerophosphocholine, Sn1-Lpc (18:3, Delta 6, 9, 12) (arm), encoded by ABCB4 or ATP8B1 or ATP8B2 or ABCA1 or ATP10A.
- 9.4162e-05 prot_P21439 [extracellular] + pmet_PCHOLN1836_HSABCt [cytosol] => ADP [cytosol] + H+ [cytosol] + Pi [cytosol] + 1-Octadeca-Trienoylglycerophosphocholine, Sn1-Lpc (18:3, Delta 6, 9, 12) [extracellular]. Transport of 1-Octadeca-Trienoylglycerophosphocholine, Sn1-Lpc (18:3, Delta 6, 9, 12) (No1), encoded by ABCB4.
- 2.1786e-06 prot_O43520 [extracellular] + pmet_PCHOLN1836_HSABCt [cytosol] => ADP [cytosol] + H+ [cytosol] + Pi [cytosol] + 1-Octadeca-Trienoylglycerophosphocholine, Sn1-Lpc (18:3, Delta 6, 9, 12) [extracellular]. Transport of 1-Octadeca-Trienoylglycerophosphocholine, Sn1-Lpc (18:3, Delta 6, 9, 12) (No2), encoded by ATP8B1.
- 2.1786e-06 prot_P98198 [extracellular] + pmet_PCHOLN1836_HSABCt [cytosol] => ADP [cytosol] + H+ [cytosol] + Pi [cytosol] + 1-Octadeca-Trienoylglycerophosphocholine, Sn1-Lpc (18:3, Delta 6, 9, 12) [extracellular]. Transport of 1-Octadeca-Trienoylglycerophosphocholine, Sn1-Lpc (18:3, Delta 6, 9, 12) (No3), encoded by ATP8B2.
- 9.4162e-05 prot_O95477 [extracellular] + pmet_PCHOLN1836_HSABCt [cytosol] => ADP [cytosol] + H+ [cytosol] + Pi [cytosol] + 1-Octadeca-Trienoylglycerophosphocholine, Sn1-Lpc (18:3, Delta 6, 9, 12) [extracellular]. Transport of 1-Octadeca-Trienoylglycerophosphocholine, Sn1-Lpc (18:3, Delta 6, 9, 12) (No4), encoded by ABCA1.
- 2.1786e-06 prot_O60312 [extracellular] + pmet_PCHOLN1836_HSABCt [cytosol] => ADP [cytosol] + H+ [cytosol] + Pi [cytosol] + 1-Octadeca-Trienoylglycerophosphocholine, Sn1-Lpc (18:3, Delta 6, 9, 12) [extracellular]. Transport of 1-Octadeca-Trienoylglycerophosphocholine, Sn1-Lpc (18:3, Delta 6, 9, 12) (No5), encoded by ATP10A.
- 1-Nonadecanoylglycerophosphocholine, Sn1-Lpc (19:0) [extracellular] => 1-Nonadecanoylglycerophosphocholine, Sn1-Lpc (19:0) [cytosol]. Transport of 1-NoNADecanoylglycerophosphocholine, Sn1-Lpc (19:0), Vescicular (EC 3.6.3.44, 3.6.3.1), no gene assigned.
- ATP + H2O + 1-Nonadecanoylglycerophosphocholine, Sn1-Lpc (19:0) => pmet_PCHOLN19_HSABCt in the cytosol. Transport of 1-NoNADecanoylglycerophosphocholine, Sn1-Lpc (19:0) (arm), encoded by ABCB4 or ATP8B1 or ATP8B2 or ABCA1 or ATP10A.
- 9.4162e-05 prot_P21439 [extracellular] + pmet_PCHOLN19_HSABCt [cytosol] => ADP [cytosol] + H+ [cytosol] + Pi [cytosol] + 1-Nonadecanoylglycerophosphocholine, Sn1-Lpc (19:0) [extracellular]. Transport of 1-NoNADecanoylglycerophosphocholine, Sn1-Lpc (19:0) (No1), encoded by ABCB4.
- 2.1786e-06 prot_O43520 [extracellular] + pmet_PCHOLN19_HSABCt [cytosol] => ADP [cytosol] + H+ [cytosol] + Pi [cytosol] + 1-Nonadecanoylglycerophosphocholine, Sn1-Lpc (19:0) [extracellular]. Transport of 1-NoNADecanoylglycerophosphocholine, Sn1-Lpc (19:0) (No2), encoded by ATP8B1.
- 2.1786e-06 prot_P98198 [extracellular] + pmet_PCHOLN19_HSABCt [cytosol] => ADP [cytosol] + H+ [cytosol] + Pi [cytosol] + 1-Nonadecanoylglycerophosphocholine, Sn1-Lpc (19:0) [extracellular]. Transport of 1-NoNADecanoylglycerophosphocholine, Sn1-Lpc (19:0) (No3), encoded by ATP8B2.
- 9.4162e-05 prot_O95477 [extracellular] + pmet_PCHOLN19_HSABCt [cytosol] => ADP [cytosol] + H+ [cytosol] + Pi [cytosol] + 1-Nonadecanoylglycerophosphocholine, Sn1-Lpc (19:0) [extracellular]. Transport of 1-NoNADecanoylglycerophosphocholine, Sn1-Lpc (19:0) (No4), encoded by ABCA1.
- 2.1786e-06 prot_O60312 [extracellular] + pmet_PCHOLN19_HSABCt [cytosol] => ADP [cytosol] + H+ [cytosol] + Pi [cytosol] + 1-Nonadecanoylglycerophosphocholine, Sn1-Lpc (19:0) [extracellular]. Transport of 1-NoNADecanoylglycerophosphocholine, Sn1-Lpc (19:0) (No5), encoded by ATP10A.
- 1-Eicosenoylglycerophosphocholine (Delta 11) ,Sn1-Lpc (20:1) [extracellular] => 1-Eicosenoylglycerophosphocholine (Delta 11) ,Sn1-Lpc (20:1) [cytosol]. Transport of 1-Eicosenoylglycerophosphocholine (Delta 11) , Sn1-Lpc (20:1), Vescicular (EC 3.6.3.44, 3.6.3.1), no gene assigned.
- ATP + H2O + 1-Eicosenoylglycerophosphocholine (Delta 11) ,Sn1-Lpc (20:1) => pmet_PCHOLN201_HSABCt in the cytosol. Transport of 1-Eicosenoylglycerophosphocholine (Delta 11) , Sn1-Lpc (20:1) (arm), encoded by ABCB4 or ATP8B1 or ATP8B2 or ABCA1 or ATP10A.
- 9.4162e-05 prot_P21439 [extracellular] + pmet_PCHOLN201_HSABCt [cytosol] => ADP [cytosol] + H+ [cytosol] + Pi [cytosol] + 1-Eicosenoylglycerophosphocholine (Delta 11) ,Sn1-Lpc (20:1) [extracellular]. Transport of 1-Eicosenoylglycerophosphocholine (Delta 11) , Sn1-Lpc (20:1) (No1), encoded by ABCB4.
- 2.1786e-06 prot_O43520 [extracellular] + pmet_PCHOLN201_HSABCt [cytosol] => ADP [cytosol] + H+ [cytosol] + Pi [cytosol] + 1-Eicosenoylglycerophosphocholine (Delta 11) ,Sn1-Lpc (20:1) [extracellular]. Transport of 1-Eicosenoylglycerophosphocholine (Delta 11) , Sn1-Lpc (20:1) (No2), encoded by ATP8B1.
- 2.1786e-06 prot_P98198 [extracellular] + pmet_PCHOLN201_HSABCt [cytosol] => ADP [cytosol] + H+ [cytosol] + Pi [cytosol] + 1-Eicosenoylglycerophosphocholine (Delta 11) ,Sn1-Lpc (20:1) [extracellular]. Transport of 1-Eicosenoylglycerophosphocholine (Delta 11) , Sn1-Lpc (20:1) (No3), encoded by ATP8B2.
- 9.4162e-05 prot_O95477 [extracellular] + pmet_PCHOLN201_HSABCt [cytosol] => ADP [cytosol] + H+ [cytosol] + Pi [cytosol] + 1-Eicosenoylglycerophosphocholine (Delta 11) ,Sn1-Lpc (20:1) [extracellular]. Transport of 1-Eicosenoylglycerophosphocholine (Delta 11) , Sn1-Lpc (20:1) (No4), encoded by ABCA1.
- 2.1786e-06 prot_O60312 [extracellular] + pmet_PCHOLN201_HSABCt [cytosol] => ADP [cytosol] + H+ [cytosol] + Pi [cytosol] + 1-Eicosenoylglycerophosphocholine (Delta 11) ,Sn1-Lpc (20:1) [extracellular]. Transport of 1-Eicosenoylglycerophosphocholine (Delta 11) , Sn1-Lpc (20:1) (No5), encoded by ATP10A.
- 1-Dihomo-Linolenoylglycerophosphocholine (20:3, Delta 8, 11, 14), Lysopc A C20:3 [extracellular] => 1-Dihomo-Linolenoylglycerophosphocholine (20:3, Delta 8, 11, 14), Lysopc A C20:3 [cytosol]. Transport of 1-Dihomo-Linolenoylglycerophosphocholine (20:3, Delta 8, 11, 14), Lysopc A C20:3, Vescicular (EC 3.6.3.44, 3.6.3.1), no gene assigned.
- ATP + H2O + 1-Dihomo-Linolenoylglycerophosphocholine (20:3, Delta 8, 11, 14), Lysopc A C20:3 => pmet_PCHOLN203_HSABCt in the cytosol. Transport of 1-Dihomo-Linolenoylglycerophosphocholine (20:3, Delta 8, 11, 14), Lysopc A C20:3 (arm), encoded by ABCB4 or ATP8B1 or ATP8B2 or ABCA1 or ATP10A.
- 9.4162e-05 prot_P21439 [extracellular] + pmet_PCHOLN203_HSABCt [cytosol] => ADP [cytosol] + H+ [cytosol] + Pi [cytosol] + 1-Dihomo-Linolenoylglycerophosphocholine (20:3, Delta 8, 11, 14), Lysopc A C20:3 [extracellular]. Transport of 1-Dihomo-Linolenoylglycerophosphocholine (20:3, Delta 8, 11, 14), Lysopc A C20:3 (No1), encoded by ABCB4.
- 2.1786e-06 prot_O43520 [extracellular] + pmet_PCHOLN203_HSABCt [cytosol] => ADP [cytosol] + H+ [cytosol] + Pi [cytosol] + 1-Dihomo-Linolenoylglycerophosphocholine (20:3, Delta 8, 11, 14), Lysopc A C20:3 [extracellular]. Transport of 1-Dihomo-Linolenoylglycerophosphocholine (20:3, Delta 8, 11, 14), Lysopc A C20:3 (No2), encoded by ATP8B1.
- 2.1786e-06 prot_P98198 [extracellular] + pmet_PCHOLN203_HSABCt [cytosol] => ADP [cytosol] + H+ [cytosol] + Pi [cytosol] + 1-Dihomo-Linolenoylglycerophosphocholine (20:3, Delta 8, 11, 14), Lysopc A C20:3 [extracellular]. Transport of 1-Dihomo-Linolenoylglycerophosphocholine (20:3, Delta 8, 11, 14), Lysopc A C20:3 (No3), encoded by ATP8B2.
- 9.4162e-05 prot_O95477 [extracellular] + pmet_PCHOLN203_HSABCt [cytosol] => ADP [cytosol] + H+ [cytosol] + Pi [cytosol] + 1-Dihomo-Linolenoylglycerophosphocholine (20:3, Delta 8, 11, 14), Lysopc A C20:3 [extracellular]. Transport of 1-Dihomo-Linolenoylglycerophosphocholine (20:3, Delta 8, 11, 14), Lysopc A C20:3 (No4), encoded by ABCA1.
- 2.1786e-06 prot_O60312 [extracellular] + pmet_PCHOLN203_HSABCt [cytosol] => ADP [cytosol] + H+ [cytosol] + Pi [cytosol] + 1-Dihomo-Linolenoylglycerophosphocholine (20:3, Delta 8, 11, 14), Lysopc A C20:3 [extracellular]. Transport of 1-Dihomo-Linolenoylglycerophosphocholine (20:3, Delta 8, 11, 14), Lysopc A C20:3 (No5), encoded by ATP10A.
- 1-Eicosatetraenoylglycerophosphocholine (Delta 8, 11, 14, 17), Sn1-Lpc (20:4) [extracellular] => 1-Eicosatetraenoylglycerophosphocholine (Delta 8, 11, 14, 17), Sn1-Lpc (20:4) [cytosol]. Transport of 1-Eicosatetraenoylglycerophosphocholine (Delta 8, 11, 14, 17), Sn1-Lpc (20:4), Vescicular (EC 3.6.3.44, 3.6.3.1), no gene assigned.
- ATP + H2O + 1-Eicosatetraenoylglycerophosphocholine (Delta 8, 11, 14, 17), Sn1-Lpc (20:4) => pmet_PCHOLN204_HSABCt in the cytosol. Transport of 1-Eicosatetraenoylglycerophosphocholine (Delta 8, 11, 14, 17), Sn1-Lpc (20:4) (arm), encoded by ABCB4 or ATP8B1 or ATP8B2 or ABCA1 or ATP10A.
- 9.4162e-05 prot_P21439 [extracellular] + pmet_PCHOLN204_HSABCt [cytosol] => ADP [cytosol] + H+ [cytosol] + Pi [cytosol] + 1-Eicosatetraenoylglycerophosphocholine (Delta 8, 11, 14, 17), Sn1-Lpc (20:4) [extracellular]. Transport of 1-Eicosatetraenoylglycerophosphocholine (Delta 8, 11, 14, 17), Sn1-Lpc (20:4) (No1), encoded by ABCB4.
- 2.1786e-06 prot_O43520 [extracellular] + pmet_PCHOLN204_HSABCt [cytosol] => ADP [cytosol] + H+ [cytosol] + Pi [cytosol] + 1-Eicosatetraenoylglycerophosphocholine (Delta 8, 11, 14, 17), Sn1-Lpc (20:4) [extracellular]. Transport of 1-Eicosatetraenoylglycerophosphocholine (Delta 8, 11, 14, 17), Sn1-Lpc (20:4) (No2), encoded by ATP8B1.
- 2.1786e-06 prot_P98198 [extracellular] + pmet_PCHOLN204_HSABCt [cytosol] => ADP [cytosol] + H+ [cytosol] + Pi [cytosol] + 1-Eicosatetraenoylglycerophosphocholine (Delta 8, 11, 14, 17), Sn1-Lpc (20:4) [extracellular]. Transport of 1-Eicosatetraenoylglycerophosphocholine (Delta 8, 11, 14, 17), Sn1-Lpc (20:4) (No3), encoded by ATP8B2.
- 9.4162e-05 prot_O95477 [extracellular] + pmet_PCHOLN204_HSABCt [cytosol] => ADP [cytosol] + H+ [cytosol] + Pi [cytosol] + 1-Eicosatetraenoylglycerophosphocholine (Delta 8, 11, 14, 17), Sn1-Lpc (20:4) [extracellular]. Transport of 1-Eicosatetraenoylglycerophosphocholine (Delta 8, 11, 14, 17), Sn1-Lpc (20:4) (No4), encoded by ABCA1.
- 2.1786e-06 prot_O60312 [extracellular] + pmet_PCHOLN204_HSABCt [cytosol] => ADP [cytosol] + H+ [cytosol] + Pi [cytosol] + 1-Eicosatetraenoylglycerophosphocholine (Delta 8, 11, 14, 17), Sn1-Lpc (20:4) [extracellular]. Transport of 1-Eicosatetraenoylglycerophosphocholine (Delta 8, 11, 14, 17), Sn1-Lpc (20:4) (No5), encoded by ATP10A.
- 1-Eicosapentenoylglycerophosphocholine (Delta 5, 8, 11, 14, 17), Sn1-Lpc (20:5) [extracellular] => 1-Eicosapentenoylglycerophosphocholine (Delta 5, 8, 11, 14, 17), Sn1-Lpc (20:5) [cytosol]. Transport of 1-Eicosapentenoylglycerophosphocholine (Delta 5, 8, 11, 14, 17), Sn1-Lpc (20:5), Vescicular (EC 3.6.3.44, 3.6.3.1), no gene assigned.
- ATP + H2O + 1-Eicosapentenoylglycerophosphocholine (Delta 5, 8, 11, 14, 17), Sn1-Lpc (20:5) => pmet_PCHOLN205_HSABCt in the cytosol. Transport of 1-Eicosapentenoylglycerophosphocholine (Delta 5, 8, 11, 14, 17), Sn1-Lpc (20:5) (arm), encoded by ABCB4 or ATP8B1 or ATP8B2 or ABCA1 or ATP10A.
- 9.4162e-05 prot_P21439 [extracellular] + pmet_PCHOLN205_HSABCt [cytosol] => ADP [cytosol] + H+ [cytosol] + Pi [cytosol] + 1-Eicosapentenoylglycerophosphocholine (Delta 5, 8, 11, 14, 17), Sn1-Lpc (20:5) [extracellular]. Transport of 1-Eicosapentenoylglycerophosphocholine (Delta 5, 8, 11, 14, 17), Sn1-Lpc (20:5) (No1), encoded by ABCB4.
- 2.1786e-06 prot_O43520 [extracellular] + pmet_PCHOLN205_HSABCt [cytosol] => ADP [cytosol] + H+ [cytosol] + Pi [cytosol] + 1-Eicosapentenoylglycerophosphocholine (Delta 5, 8, 11, 14, 17), Sn1-Lpc (20:5) [extracellular]. Transport of 1-Eicosapentenoylglycerophosphocholine (Delta 5, 8, 11, 14, 17), Sn1-Lpc (20:5) (No2), encoded by ATP8B1.
- 2.1786e-06 prot_P98198 [extracellular] + pmet_PCHOLN205_HSABCt [cytosol] => ADP [cytosol] + H+ [cytosol] + Pi [cytosol] + 1-Eicosapentenoylglycerophosphocholine (Delta 5, 8, 11, 14, 17), Sn1-Lpc (20:5) [extracellular]. Transport of 1-Eicosapentenoylglycerophosphocholine (Delta 5, 8, 11, 14, 17), Sn1-Lpc (20:5) (No3), encoded by ATP8B2.
- 9.4162e-05 prot_O95477 [extracellular] + pmet_PCHOLN205_HSABCt [cytosol] => ADP [cytosol] + H+ [cytosol] + Pi [cytosol] + 1-Eicosapentenoylglycerophosphocholine (Delta 5, 8, 11, 14, 17), Sn1-Lpc (20:5) [extracellular]. Transport of 1-Eicosapentenoylglycerophosphocholine (Delta 5, 8, 11, 14, 17), Sn1-Lpc (20:5) (No4), encoded by ABCA1.
- 2.1786e-06 prot_O60312 [extracellular] + pmet_PCHOLN205_HSABCt [cytosol] => ADP [cytosol] + H+ [cytosol] + Pi [cytosol] + 1-Eicosapentenoylglycerophosphocholine (Delta 5, 8, 11, 14, 17), Sn1-Lpc (20:5) [extracellular]. Transport of 1-Eicosapentenoylglycerophosphocholine (Delta 5, 8, 11, 14, 17), Sn1-Lpc (20:5) (No5), encoded by ATP10A.
- 1-Docosatetraenoylglycerophosphocholine (Delta 7, 10, 13, 16), Sn1-Lpc (22:4) [extracellular] => 1-Docosatetraenoylglycerophosphocholine (Delta 7, 10, 13, 16), Sn1-Lpc (22:4) [cytosol]. Transport of 1-Docosatetraenoylglycerophosphocholine (Delta 7, 10, 13, 16), Sn1-Lpc (22:4), Vescicular (EC 3.6.3.44, 3.6.3.1), no gene assigned.
- ATP + H2O + 1-Docosatetraenoylglycerophosphocholine (Delta 7, 10, 13, 16), Sn1-Lpc (22:4) => pmet_PCHOLN224_HSABCt in the cytosol. Transport of 1-Docosatetraenoylglycerophosphocholine (Delta 7, 10, 13, 16), Sn1-Lpc (22:4) (arm), encoded by ABCB4 or ATP8B1 or ATP8B2 or ABCA1 or ATP10A.
- 9.4162e-05 prot_P21439 [extracellular] + pmet_PCHOLN224_HSABCt [cytosol] => ADP [cytosol] + H+ [cytosol] + Pi [cytosol] + 1-Docosatetraenoylglycerophosphocholine (Delta 7, 10, 13, 16), Sn1-Lpc (22:4) [extracellular]. Transport of 1-Docosatetraenoylglycerophosphocholine (Delta 7, 10, 13, 16), Sn1-Lpc (22:4) (No1), encoded by ABCB4.